One carbon pool by folate in Phascolarctobacterium faecium
Subsystem of 33025.13 (emmamglass/ProbioticsAndWomensHealth), a genome-scale metabolic model of Phascolarctobacterium faecium. It holds 10 reactions and 14 genes.
The model file names no subsystems; reactions are grouped by the subsystem or pathway that their identifiers have in BiGG, VMH, KEGG or MetaCyc, so a group may be only a fragment of its pathway.
The model names genes by KEGG entries, such as pfac:PFJ30894_01363. These are probably homologs, not this organism's own genes.

reaction | equation | compartment | EC | gene rule | PMID
rxn32228_c: 5-Formyltetrahydrofolate Cyclo-Ligase | 5-Formyltetrahydrofolate + ATP => ADP + Phosphate + 5-10-Methenyltetrahydrofolate | cytosol | 6.3.3.2 | pfac:PFJ30894_01363 or rum:CK1_06990 | -
rxn35246_c: Methenyltetrahydrofolate Cyclohydrolase | H+ + 10-Formyltetrahydrofolate <=> 5-10-Methenyltetrahydrofolate + H2O | cytosol | 3.5.4.9 | pfac:PFJ30894_00236 or pbk:Back11_04660 or kau:B6264_14790 | -
rxn32777_c: Methylenetetrahydrofolate Dehydrogenase (Nadp+) | NADPH + 5-10-Methenyltetrahydrofolate <=> 5-10-Methylenetetrahydrofolate + NADP | cytosol | 1.5.1.5 | pfac:PFJ30894_00236 or pbk:Back11_04660 or kau:B6264_14790 | -
rxn35346_c: 5-Methyltetrahydrofolate:Nad+ Oxidoreductase | NADH + H+ + 5-10-Methylenetetrahydrofolate <=> NAD + 5-Methyltetrahydrofolate | cytosol | 1.5.1.20 | pfac:PFJ30894_02330 | -
rxn31870_c: 5,10-methylenetetrahydrofolate reductase (FADH)-(NADP) | NADPH + H+ + 5-10-Methylenetetrahydrofolate <=> NADP + 5-Methyltetrahydrofolate | cytosol | 1.5.1.20 | pfac:PFJ30894_02330 | -
rxn35343_c: N2-Formyl-N1-(5-phospho-D-ribosyl)glycinamide formyltransferase | 2 H+ + Tetrahydrofolate + N-Formyl-GAR <=> H2O + 5-10-Methenyltetrahydrofolate + GAR | cytosol | 2.1.2.2 | pfac:PFJ30894_01058 | -
rxn01654_c: 5-Formiminotetrahydrofolate ammonia-lyase (cyclizing) | 5-Formiminotetrahydrofolate + 2 H+ <=> NH3 + 5-10-Methenyltetrahydrofolate | cytosol | 4.3.1.4 | ttr:Tter_0694 | -
rxn02283_c: 5-Formyltetrahydrofolate:L-glutamate N-formiminotransferase | L-Glutamate + 5-Formyltetrahydrofolate => N-Formyl-L-glutamate + H+ + Tetrahydrofolate | cytosol | 2.1.2.5 | ttr:Tter_0694 | -
rxn30128_c: 10-Formyltetrahydrofolate:L-methionyl-tRNA N-formyltransferase | L-Methionyl-tRNA + 10-Formyltetrahydrofolate <=> N-Formylmethionyl-tRNA + H+ + Tetrahydrofolate | cytosol | 2.1.2.9 | pfac:PFJ30894_01588 or thef:E1B22_08265 or pfac:PFJ30894_00364 or srb:P148_SR1C001G0826 | -
rxn31923_c: Formate--Tetrahydrofolate Ligase | ATP + Formate + Tetrahydrofolate <=> ADP + Phosphate + 10-Formyltetrahydrofolate | cytosol | 6.3.4.3 | asac:ATHSA_0965 or pfac:PFJ30894_00237 | -